One subsystem of AGORA2 Enterococcus faecium 9830091 5, a genome-scale metabolic model of Enterococcus faecium 9830091 5, version 2.01: 101 reactions and 6 genes.

1. 2-methylpropionyl-ACPmalonyl-[acyl-carrier-protein] C-acyltransferase (decarboxylating), EC 2.3.1.41
   2-methylpropionyl-ACP,isobutyryl-ACP + proton + Malonyl-[acyl-carrier protein] → 4-methyl-3-oxo-pentanoyl-ACP + acyl carrier protein + Carbon dioxide  (cytosol)
   Genes: SGG_RS11320 and SGG_RS11340

2. 4-methyl-3-oxo-pentanoyl-ACPNADP+ oxidoreductase, EC 1.1.1.100
   4-methyl-3-oxo-pentanoyl-ACP + proton + Nicotinamide adenine dinucleotide phosphate - reduced ⇌ 4-methyl-3-hydroxy-pentanoyl-ACP + Nicotinamide adenine dinucleotide phosphate  (cytosol)
   Genes: SGG_RS11335 or SGG_RS03995

3. 3-methylbutanoyl-ACPmalonyl-[acyl-carrier-protein] C-acyltransferase (decarboxylating), EC 2.3.1.41
   3-methylbutanoyl-ACP,isovaleryl-ACP + proton + Malonyl-[acyl-carrier protein] → 5-methyl-3-oxo-hexanoyl-ACP + acyl carrier protein + Carbon dioxide  (cytosol)
   Genes: SGG_RS11320 and SGG_RS11340

4. 5-methyl-3-oxo-hexanoyl-ACPNADP+ oxidoreductase, EC 1.1.1.100
   5-methyl-3-oxo-hexanoyl-ACP + proton + Nicotinamide adenine dinucleotide phosphate - reduced ⇌ 5-methyl-3-hydroxy-hexanoyl-ACP + Nicotinamide adenine dinucleotide phosphate  (cytosol)
   Genes: SGG_RS03995 or SGG_RS11335

5. 5-methyl-3-hydroxy-hexanoyl-ACP hydro-lyase, EC 4.2.1.59
   5-methyl-3-hydroxy-hexanoyl-ACP → 5-methyl-trans-hex-2-enoyl-ACP + Water  (cytosol)

6. 5-methyl-trans-hex-2-enoyl-ACPNAD+ oxidoreductase (A-specific), EC 1.3.1.9
   5-methyl-trans-hex-2-enoyl-ACP + proton + Nicotinamide adenine dinucleotide - reduced → 5-methyl-hexanoyl-ACP + Nicotinamide adenine dinucleotide  (cytosol)
   Genes: SGG_RS08955

7. 5-methyl-hexanoyl-ACPmalonyl-[acyl-carrier-protein] C-acyltransferase (decarboxylating), EC 2.3.1.41
   5-methyl-hexanoyl-ACP + proton + Malonyl-[acyl-carrier protein] → 7-methyl-3-oxo-octanoyl-ACP + acyl carrier protein + Carbon dioxide  (cytosol)
   Genes: SGG_RS11340 and SGG_RS11320

8. 7-methyl-3-oxo-octanoyl-ACPNADP+ oxidoreductase, EC 1.1.1.100
   7-methyl-3-oxo-octanoyl-ACP + proton + Nicotinamide adenine dinucleotide phosphate - reduced ⇌ 7-methyl-3-hydroxy-octanoyl-ACP + Nicotinamide adenine dinucleotide phosphate  (cytosol)
   Genes: SGG_RS03995 or SGG_RS11335

9. 7-methyl-3-hydroxy-octanoyl-ACP hydro-lyase, EC 4.2.1.59
   7-methyl-3-hydroxy-octanoyl-ACP → 7-methyl-trans-oct-2-enoyl-ACP + Water  (cytosol)

10. 7-methyl-trans-oct-2-enoyl-ACPNAD+ oxidoreductase (A-specific), EC 1.3.1.9
   7-methyl-trans-oct-2-enoyl-ACP + proton + Nicotinamide adenine dinucleotide - reduced → 7-methyl-octanoyl-ACP + Nicotinamide adenine dinucleotide  (cytosol)
   Genes: SGG_RS08955

11. 7-methyl-octanoyl-ACPmalonyl-[acyl-carrier-protein] C-acyltransferase (decarboxylating), EC 2.3.1.41
   7-methyl-octanoyl-ACP + proton + Malonyl-[acyl-carrier protein] → 9-methyl-3-oxo-decanoyl-ACP + acyl carrier protein + Carbon dioxide  (cytosol)
   Genes: SGG_RS11320 and SGG_RS11340

12. 9-methyl-3-oxo-decanoyl-ACPNADP+ oxidoreductase, EC 1.1.1.100
   9-methyl-3-oxo-decanoyl-ACP + proton + Nicotinamide adenine dinucleotide phosphate - reduced ⇌ 9-methyl-3-hydroxy-decanoyl-ACP + Nicotinamide adenine dinucleotide phosphate  (cytosol)
   Genes: SGG_RS03995 or SGG_RS11335

13. 9-methyl-3-hydroxy-decanoyl-ACP hydro-lyase, EC 4.2.1.59
   9-methyl-3-hydroxy-decanoyl-ACP → 9-methyl-trans-dec-2-enoyl-ACP + Water  (cytosol)

14. 9-methyl-trans-dec-2-enoyl-ACPNAD+ oxidoreductase (A-specific), EC 1.3.1.9
   9-methyl-trans-dec-2-enoyl-ACP + proton + Nicotinamide adenine dinucleotide - reduced → 9-methyl-decanoyl-ACP + Nicotinamide adenine dinucleotide  (cytosol)
   Genes: SGG_RS08955

15. 9-methyl-decanoyl-ACPmalonyl-[acyl-carrier-protein] C-acyltransferase (decarboxylating), EC 2.3.1.41
   9-methyl-decanoyl-ACP + proton + Malonyl-[acyl-carrier protein] → 11-methyl-3-oxo-dodecanoyl-ACP + acyl carrier protein + Carbon dioxide  (cytosol)
   Genes: SGG_RS11320 and SGG_RS11340

16. 11-methyl-3-oxo-dodecanoyl-ACPNADP+ oxidoreductase, EC 1.1.1.100
   11-methyl-3-oxo-dodecanoyl-ACP + proton + Nicotinamide adenine dinucleotide phosphate - reduced ⇌ 11-methyl-3-hydroxy-dodecanoyl-ACP + Nicotinamide adenine dinucleotide phosphate  (cytosol)
   Genes: SGG_RS11335 or SGG_RS03995

17. 11-methyl-3-hydroxy-dodecanoyl-ACP hydro-lyase, EC 4.2.1.59
   11-methyl-3-hydroxy-dodecanoyl-ACP → 11-methyl-trans-dodec-2-enoyl-ACP + Water  (cytosol)

18. 11-methyl-trans-dodec-2-enoyl-ACPNAD+ oxidoreductase (A-specific), EC 1.3.1.9
   11-methyl-trans-dodec-2-enoyl-ACP + proton + Nicotinamide adenine dinucleotide - reduced → 11-methyl-dodecanoyl-ACP + Nicotinamide adenine dinucleotide  (cytosol)
   Genes: SGG_RS08955

19. 11-methyl-dodecanoyl-ACPmalonyl-[acyl-carrier-protein] C-acyltransferase (decarboxylating), EC 2.3.1.41
   11-methyl-dodecanoyl-ACP + proton + Malonyl-[acyl-carrier protein] → 13-methyl-3-oxo-tetra-decanoyl-ACP + acyl carrier protein + Carbon dioxide  (cytosol)
   Genes: SGG_RS11340 and SGG_RS11320

20. 13-methyl-3-oxo-tetra-decanoyl-ACPNADP+ oxidoreductase, EC 1.1.1.100
   13-methyl-3-oxo-tetra-decanoyl-ACP + proton + Nicotinamide adenine dinucleotide phosphate - reduced ⇌ 13-methyl-3-hydroxy-tetra-decanoyl-ACP + Nicotinamide adenine dinucleotide phosphate  (cytosol)
   Genes: SGG_RS03995 or SGG_RS11335

21. 13-methyl-3-hydroxy-tetra-decanoyl-ACP hydro-lyase, EC 4.2.1.59
   13-methyl-3-hydroxy-tetra-decanoyl-ACP → 13-methyl-trans-tetra-dec-2-enoyl-ACP + Water  (cytosol)

22. 13-methyl-trans-tetra-dec-2-enoyl-ACPNAD+ oxidoreductase (A-specific), EC 1.3.1.9
   13-methyl-trans-tetra-dec-2-enoyl-ACP + proton + Nicotinamide adenine dinucleotide - reduced → 13-methyl-tetra-decanoyl-ACP + Nicotinamide adenine dinucleotide  (cytosol)
   Genes: SGG_RS08955

23. 13-methyl-tetra-decanoyl-ACPmalonyl-[acyl-carrier-protein] C-acyltransferase (decarboxylating), EC 2.3.1.41
   13-methyl-tetra-decanoyl-ACP + proton + Malonyl-[acyl-carrier protein] → 15-methyl-3-oxo-hexa-decanoyl-ACP + acyl carrier protein + Carbon dioxide  (cytosol)
   Genes: SGG_RS11320 and SGG_RS11340

24. 15-methyl-3-oxo-hexa-decanoyl-ACPNADP+ oxidoreductase, EC 1.1.1.100
   15-methyl-3-oxo-hexa-decanoyl-ACP + proton + Nicotinamide adenine dinucleotide phosphate - reduced ⇌ 15-methyl-3-hydroxy-hexa-decanoyl-ACP + Nicotinamide adenine dinucleotide phosphate  (cytosol)
   Genes: SGG_RS03995 or SGG_RS11335

25. 15-methyl-3-hydroxy-hexa-decanoyl-ACP hydro-lyase, EC 4.2.1.59
   15-methyl-3-hydroxy-hexa-decanoyl-ACP → 15-methyl-trans-hexa-dec-2-enoyl-ACP + Water  (cytosol)

26. 15-methyl-trans-hexa-dec-2-enoyl-ACPNAD+ oxidoreductase (A-specific), EC 1.3.1.9
   15-methyl-trans-hexa-dec-2-enoyl-ACP + proton + Nicotinamide adenine dinucleotide - reduced → 15-methyl-hexa-decanoyl-ACP + Nicotinamide adenine dinucleotide  (cytosol)
   Genes: SGG_RS08955

27. 4-methyl-3-oxo-hexanoyl-ACPmalonyl-[acyl-carrier-protein] C-acyltransferase (decarboxylating), EC 2.3.1.41
   2-methylbutanoyl-ACP,2-methylbutyryl-ACP + proton + Malonyl-[acyl-carrier protein] → 4-methyl-3-oxo-hexanoyl-ACP + acyl carrier protein + Carbon dioxide  (cytosol)
   Genes: SGG_RS11320 and SGG_RS11340

28. 4-methyl-3-oxo-hexanoyl-ACPNADP+ oxidoreductase, EC 1.1.1.100
   4-methyl-3-oxo-hexanoyl-ACP + proton + Nicotinamide adenine dinucleotide phosphate - reduced ⇌ 4-methyl-3-hydroxy-hexanoyl-ACP + Nicotinamide adenine dinucleotide phosphate  (cytosol)
   Genes: SGG_RS03995 or SGG_RS11335

29. 4-methyl-3-hydroxy-hexanoyl-ACP hydro-lyase, EC 4.2.1.59
   4-methyl-3-hydroxy-hexanoyl-ACP → 4-methyl-trans-hex-2-enoyl-ACP + Water  (cytosol)

30. 4-methyl-trans-hex-2-enoyl-ACPNAD+ oxidoreductase (A-specific), EC 1.3.1.9
   4-methyl-trans-hex-2-enoyl-ACP + proton + Nicotinamide adenine dinucleotide - reduced → 4-methyl-hexanoyl-ACP + Nicotinamide adenine dinucleotide  (cytosol)
   Genes: SGG_RS08955

31. 4-methyl-hexanoyl-ACPmalonyl-[acyl-carrier-protein] C-acyltransferase (decarboxylating), EC 2.3.1.41
   4-methyl-hexanoyl-ACP + proton + Malonyl-[acyl-carrier protein] → 6-methyl-3-oxo-octanoyl-ACP + acyl carrier protein + Carbon dioxide  (cytosol)
   Genes: SGG_RS11320 and SGG_RS11340

32. 6-methyl-3-oxo-octanoyl-ACPNADP+ oxidoreductase, EC 1.1.1.100
   6-methyl-3-oxo-octanoyl-ACP + proton + Nicotinamide adenine dinucleotide phosphate - reduced ⇌ 6-methyl-3-hydroxy-octanoyl-ACP + Nicotinamide adenine dinucleotide phosphate  (cytosol)
   Genes: SGG_RS03995 or SGG_RS11335

33. 6-methyl-3-hydroxy-octanoyl-ACP hydro-lyase, EC 4.2.1.59
   6-methyl-3-hydroxy-octanoyl-ACP → 6-methyl-trans-oct-2-enoyl-ACP + Water  (cytosol)

34. 6-methyl-trans-oct-2-enoyl-ACPNAD+ oxidoreductase (A-specific), EC 1.3.1.9
   6-methyl-trans-oct-2-enoyl-ACP + proton + Nicotinamide adenine dinucleotide - reduced → 6-methyl-octanoyl-ACP + Nicotinamide adenine dinucleotide  (cytosol)
   Genes: SGG_RS08955

35. 6-methyl-octanoyl-ACPmalonyl-[acyl-carrier-protein] C-acyltransferase (decarboxylating), EC 2.3.1.41
   6-methyl-octanoyl-ACP + proton + Malonyl-[acyl-carrier protein] → 8-methyl-3-oxo-decanoyl-ACP + acyl carrier protein + Carbon dioxide  (cytosol)
   Genes: SGG_RS11340 and SGG_RS11320

36. 8-methyl-3-oxo-decanoyl-ACPNADP+ oxidoreductase, EC 1.1.1.100
   8-methyl-3-oxo-decanoyl-ACP + proton + Nicotinamide adenine dinucleotide phosphate - reduced ⇌ 8-methyl-3-hydroxy-decanoyl-ACP + Nicotinamide adenine dinucleotide phosphate  (cytosol)
   Genes: SGG_RS03995 or SGG_RS11335

37. 8-methyl-3-hydroxy-decanoyl-ACP hydro-lyase, EC 4.2.1.59
   8-methyl-3-hydroxy-decanoyl-ACP → 8-methyl-trans-dec-2-enoyl-ACP + Water  (cytosol)

38. 8-methyl-trans-dec-2-enoyl-ACPNAD+ oxidoreductase (A-specific), EC 1.3.1.9
   8-methyl-trans-dec-2-enoyl-ACP + proton + Nicotinamide adenine dinucleotide - reduced → 8-methyl-decanoyl-ACP + Nicotinamide adenine dinucleotide  (cytosol)
   Genes: SGG_RS08955

39. 8-methyl-decanoyl-ACPmalonyl-[acyl-carrier-protein] C-acyltransferase (decarboxylating), EC 2.3.1.41
   8-methyl-decanoyl-ACP + proton + Malonyl-[acyl-carrier protein] → 10-methyl-3-oxo-dodecanoyl-ACP + acyl carrier protein + Carbon dioxide  (cytosol)
   Genes: SGG_RS11340 and SGG_RS11320

40. 10-methyl-3-oxo-dodecanoyl-ACPNADP+ oxidoreductase, EC 1.1.1.100
   10-methyl-3-oxo-dodecanoyl-ACP + proton + Nicotinamide adenine dinucleotide phosphate - reduced ⇌ 10-methyl-3-hydroxy-dodecanoyl-ACP + Nicotinamide adenine dinucleotide phosphate  (cytosol)
   Genes: SGG_RS03995 or SGG_RS11335

41. 10-methyl-3-hydroxy-dodecanoyl-ACP hydro-lyase, EC 4.2.1.59
   10-methyl-3-hydroxy-dodecanoyl-ACP → 10-methyl-trans-dodec-2-enoyl-ACP + Water  (cytosol)

42. 10-methyl-trans-dodec-2-enoyl-ACPNAD+ oxidoreductase (A-specific), EC 1.3.1.9
   10-methyl-trans-dodec-2-enoyl-ACP + proton + Nicotinamide adenine dinucleotide - reduced → 10-methyl-dodecanoyl-ACP + Nicotinamide adenine dinucleotide  (cytosol)
   Genes: SGG_RS08955

43. 10-methyl-dodecanoyl-ACPmalonyl-[acyl-carrier-protein] C-acyltransferase (decarboxylating), EC 2.3.1.41
   10-methyl-dodecanoyl-ACP + proton + Malonyl-[acyl-carrier protein] → 12-methyl-3-oxo-tetra-decanoyl-ACP + acyl carrier protein + Carbon dioxide  (cytosol)
   Genes: SGG_RS11340 and SGG_RS11320

44. 12-methyl-3-oxo-tetra-decanoyl-ACPNADP+ oxidoreductase, EC 1.1.1.100
   12-methyl-3-oxo-tetra-decanoyl-ACP + proton + Nicotinamide adenine dinucleotide phosphate - reduced ⇌ 12-methyl-3-hydroxy-tetra-decanoyl-ACP + Nicotinamide adenine dinucleotide phosphate  (cytosol)
   Genes: SGG_RS11335 or SGG_RS03995

45. 12-methyl-3-hydroxy-tetra-decanoyl-ACP hydro-lyase, EC 4.2.1.59
   12-methyl-3-hydroxy-tetra-decanoyl-ACP → 12-methyl-trans-tetra-dec-2-enoyl-ACP + Water  (cytosol)

46. 12-methyl-trans-tetra-dec-2-enoyl-ACPNAD+ oxidoreductase (A-specific), EC 1.3.1.9
   12-methyl-trans-tetra-dec-2-enoyl-ACP + proton + Nicotinamide adenine dinucleotide - reduced → 12-methyl-tetra-decanoyl-ACP + Nicotinamide adenine dinucleotide  (cytosol)
   Genes: SGG_RS08955

47. 12-methyl-tetra-decanoyl-ACPmalonyl-[acyl-carrier-protein] C-acyltransferase (decarboxylating), EC 2.3.1.41
   12-methyl-tetra-decanoyl-ACP + proton + Malonyl-[acyl-carrier protein] → 14-methyl-3-oxo-hexa-decanoyl-ACP + acyl carrier protein + Carbon dioxide  (cytosol)
   Genes: SGG_RS11320 and SGG_RS11340

48. 14-methyl-3-oxo-hexa-decanoyl-ACPNADP+ oxidoreductase, EC 1.1.1.100
   14-methyl-3-oxo-hexa-decanoyl-ACP + proton + Nicotinamide adenine dinucleotide phosphate - reduced ⇌ 14-methyl-3-hydroxy-hexa-decanoyl-ACP + Nicotinamide adenine dinucleotide phosphate  (cytosol)
   Genes: SGG_RS11335 or SGG_RS03995

49. 14-methyl-3-hydroxy-hexa-decanoyl-ACP hydro-lyase, EC 4.2.1.59
   14-methyl-3-hydroxy-hexa-decanoyl-ACP → 14-methyl-trans-hexa-dec-2-enoyl-ACP + Water  (cytosol)

50. 14-methyl-trans-hexa-dec-2-enoyl-ACPNAD+ oxidoreductase (A-specific), EC 1.3.1.9
   14-methyl-trans-hexa-dec-2-enoyl-ACP + proton + Nicotinamide adenine dinucleotide - reduced → 14-methyl-hexa-decanoyl-ACP + Nicotinamide adenine dinucleotide  (cytosol)
   Genes: SGG_RS08955

51. enoyl-[acyl-carrier-protein] reductase (NADH) (n-C10:0), EC 1.3.1.9
   proton + Nicotinamide adenine dinucleotide - reduced + trans-Dec-2-enoyl-[acyl-carrier protein] → Decanoyl-ACP (n-C10:0ACP) + Nicotinamide adenine dinucleotide  (cytosol)
   Genes: SGG_RS08955

52. 3-oxoacyl-[acyl-carrier-protein] synthase (n-C12:0), EC 2.3.1.41
   Decanoyl-ACP (n-C10:0ACP) + proton + Malonyl-[acyl-carrier protein] → 3-Oxododecanoyl-[acyl-carrier protein] + acyl carrier protein + Carbon dioxide  (cytosol)
   Genes: SGG_RS11340 and SGG_RS11320

53. 3-oxoacyl-[acyl-carrier-protein] reductase (n-C12:0), EC 1.1.1.100
   3-Oxododecanoyl-[acyl-carrier protein] + proton + Nicotinamide adenine dinucleotide phosphate - reduced ⇌ (R)-3-Hydroxydodecanoyl-[acyl-carrier protein] + Nicotinamide adenine dinucleotide phosphate  (cytosol)
   Genes: SGG_RS11335 or SGG_RS03995

54. 10-methyl-trans-undec-2-enoyl-ACPNAD+ oxidoreductase (A-specific), EC 1.3.1.9
   10-methyl-trans-undec-2-enoyl-ACP + proton + Nicotinamide adenine dinucleotide - reduced → 10-methyl-undecanoyl-ACP + Nicotinamide adenine dinucleotide  (cytosol)
   Genes: SGG_RS08955

55. 10-methyl-undecanoyl-ACPmalonyl-[acyl-carrier-protein] C-acyltransferase (decarboxylating), EC 2.3.1.41
   10-methyl-undecanoyl-ACP + proton + Malonyl-[acyl-carrier protein] → 12-methyl-3-oxo-tridecanoyl-ACP + acyl carrier protein + Carbon dioxide  (cytosol)
   Genes: SGG_RS11320 and SGG_RS11340

56. 12-methyl-3-oxo-tridecanoyl-ACPNADP+ oxidoreductase, EC 1.1.1.100
   12-methyl-3-oxo-tridecanoyl-ACP + proton + Nicotinamide adenine dinucleotide phosphate - reduced ⇌ 12-methyl-3-hydroxy-tridecanoyl-ACP + Nicotinamide adenine dinucleotide phosphate  (cytosol)
   Genes: SGG_RS11335 or SGG_RS03995

57. enoyl-[acyl-carrier-protein] reductase (NADH) (n-C12:0), EC 1.3.1.9
   proton + Nicotinamide adenine dinucleotide - reduced + trans-Dodec-2-enoyl-[acyl-carrier protein] → Dodecanoyl-ACP (n-C12:0ACP) + Nicotinamide adenine dinucleotide  (cytosol)
   Genes: SGG_RS08955

58. 3-oxoacyl-[acyl-carrier-protein] synthase (n-C14:0), EC 2.3.1.41
   Dodecanoyl-ACP (n-C12:0ACP) + proton + Malonyl-[acyl-carrier protein] → 3-Oxotetradecanoyl-[acyl-carrier protein] + acyl carrier protein + Carbon dioxide  (cytosol)
   Genes: SGG_RS11340 and SGG_RS11320

59. 3-oxoacyl-[acyl-carrier-protein] reductase (n-C14:0), EC 1.1.1.100
   3-Oxotetradecanoyl-[acyl-carrier protein] + proton + Nicotinamide adenine dinucleotide phosphate - reduced ⇌ (R)-3-Hydroxytetradecanoyl-[acyl-carrier protein] + Nicotinamide adenine dinucleotide phosphate  (cytosol)
   Genes: SGG_RS03995 or SGG_RS11335

60. 12-methyl-trans-tridec-2-enoyl-ACPNAD+ oxidoreductase (A-specific), EC 1.3.1.9
   12-methyl-trans-tridec-2-enoyl-ACP + proton + Nicotinamide adenine dinucleotide - reduced → 12-methyl-tridecanoyl-ACP + Nicotinamide adenine dinucleotide  (cytosol)
   Genes: SGG_RS08955

61. 12-methyl-tridecanoyl-ACPmalonyl-[acyl-carrier-protein] C-acyltransferase (decarboxylating), EC 2.3.1.41
   12-methyl-tridecanoyl-ACP + proton + Malonyl-[acyl-carrier protein] → 14-methyl-3-oxo-pentadecanoyl-ACP + acyl carrier protein + Carbon dioxide  (cytosol)
   Genes: SGG_RS11340 and SGG_RS11320

62. 14-methyl-3-oxo-pentadecanoyl-ACPNADP+ oxidoreductase, EC 1.1.1.100
   14-methyl-3-oxo-pentadecanoyl-ACP + proton + Nicotinamide adenine dinucleotide phosphate - reduced ⇌ 14-methyl-3-hydroxy-pentadecanoyl-ACP + Nicotinamide adenine dinucleotide phosphate  (cytosol)
   Genes: SGG_RS11335 or SGG_RS03995

63. enoyl-[acyl-carrier-protein] reductase (NADH) (n-C14:0), EC 1.3.1.9
   proton + Nicotinamide adenine dinucleotide - reduced + trans-Tetradec-2-enoyl-[acyl-carrier protein] → Myristoyl-ACP (n-C14:0ACP) + Nicotinamide adenine dinucleotide  (cytosol)
   Genes: SGG_RS08955

64. 3-oxoacyl-[acyl-carrier-protein] synthase (n-C16:0), EC 2.3.1.41
   proton + Malonyl-[acyl-carrier protein] + Myristoyl-ACP (n-C14:0ACP) → 3-Oxohexadecanoyl-[acyl-carrier protein] + acyl carrier protein + Carbon dioxide  (cytosol)
   Genes: SGG_RS11320 and SGG_RS11340

65. 3-oxoacyl-[acyl-carrier-protein] reductase (n-C16:0), EC 1.1.1.100
   3-Oxohexadecanoyl-[acyl-carrier protein] + proton + Nicotinamide adenine dinucleotide phosphate - reduced ⇌ R-3-hydroxypalmitoyl-[acyl-carrier protein] + Nicotinamide adenine dinucleotide phosphate  (cytosol)
   Genes: SGG_RS03995 or SGG_RS11335

66. 14-methyl-trans-pentadec-2-enoyl-ACPNAD+ oxidoreductase (A-specific), EC 1.3.1.9
   14-methyl-trans-pentadec-2-enoyl-ACP + proton + Nicotinamide adenine dinucleotide - reduced → 14-methyl-pentadecanoyl-ACP + Nicotinamide adenine dinucleotide  (cytosol)
   Genes: SGG_RS08955

67. enoyl-[acyl-carrier-protein] reductase (NADH) (n-C16:0), EC 1.3.1.9
   proton + Nicotinamide adenine dinucleotide - reduced + trans-Hexadec-2-enoyl-[acyl-carrier protein] → Nicotinamide adenine dinucleotide + Palmitoyl-ACP (n-C16:0ACP)  (cytosol)
   Genes: SGG_RS08955

68. 3-oxoacyl-[acyl-carrier-protein] synthase (n-C18:0), EC 2.3.1.41
   proton + Malonyl-[acyl-carrier protein] + Palmitoyl-ACP (n-C16:0ACP) → 3-Oxooctadecanoyl-[acyl-carrier protein] + acyl carrier protein + Carbon dioxide  (cytosol)
   Genes: SGG_RS11340 and SGG_RS11320

69. 3-oxoacyl-[acyl-carrier-protein] reductase (n-C18:0), EC 1.1.1.100
   3-Oxooctadecanoyl-[acyl-carrier protein] + proton + Nicotinamide adenine dinucleotide phosphate - reduced ⇌ (R)-3-Hydroxyoctadecanoyl-[acyl-carrier protein] + Nicotinamide adenine dinucleotide phosphate  (cytosol)
   Genes: SGG_RS03995 or SGG_RS11335

70. enoyl-[acyl-carrier-protein] reductase (NADH) (n-C18:0), EC 1.3.1.9
   proton + Nicotinamide adenine dinucleotide - reduced + trans-octadec-2-enoyl-[acyl-carrier protein] → Nicotinamide adenine dinucleotide + Octadecanoyl-ACP (n-C18:0ACP)  (cytosol)
   Genes: SGG_RS08955

71. enoyl-[acyl-carrier-protein] reductase (NADH) (n-C4:0), EC 1.3.1.9
   But-2-enoyl-[acyl-carrier protein] + proton + Nicotinamide adenine dinucleotide - reduced → Butyryl-ACP (n-C4:0ACP) + Nicotinamide adenine dinucleotide  (cytosol)
   Genes: SGG_RS08955

72. 3-oxoacyl-[acyl-carrier-protein] synthase (n-C6:0), EC 2.3.1.41
   Butyryl-ACP (n-C4:0ACP) + proton + Malonyl-[acyl-carrier protein] → 3-Oxohexanoyl-[acyl-carrier protein] + acyl carrier protein + Carbon dioxide  (cytosol)
   Genes: SGG_RS11320 and SGG_RS11340

73. 3-oxoacyl-[acyl-carrier-protein] reductase (n-C6:0), EC 1.1.1.100
   3-Oxohexanoyl-[acyl-carrier protein] + proton + Nicotinamide adenine dinucleotide phosphate - reduced ⇌ (R)-3-Hydroxyhexanoyl-[acyl-carrier protein] + Nicotinamide adenine dinucleotide phosphate  (cytosol)
   Genes: SGG_RS03995 or SGG_RS11335

74. 4-methyl-trans-pent-2-enoyl-ACPNAD+ oxidoreductase (A-specific), EC 1.3.1.9
   4-methyl-trans-pent-2-enoyl-ACP + proton + Nicotinamide adenine dinucleotide - reduced → 4-methyl-pentanoyl-ACP + Nicotinamide adenine dinucleotide  (cytosol)
   Genes: SGG_RS08955

75. 4-methyl-pentanoyl-ACPmalonyl-[acyl-carrier-protein] C-acyltransferase (decarboxylating), EC 2.3.1.41
   4-methyl-pentanoyl-ACP + proton + Malonyl-[acyl-carrier protein] → 6-methyl-3-oxo-heptanoyl-ACP + acyl carrier protein + Carbon dioxide  (cytosol)
   Genes: SGG_RS11320 and SGG_RS11340

76. 6-methyl-3-oxo-heptanoyl-ACPNADP+ oxidoreductase, EC 1.1.1.100
   6-methyl-3-oxo-heptanoyl-ACP + proton + Nicotinamide adenine dinucleotide phosphate - reduced ⇌ 6-methyl-3-hydroxy-heptanoyl-ACP + Nicotinamide adenine dinucleotide phosphate  (cytosol)
   Genes: SGG_RS03995 or SGG_RS11335

77. enoyl-[acyl-carrier-protein] reductase (NADH) (n-C6:0), EC 1.3.1.9
   proton + Nicotinamide adenine dinucleotide - reduced + trans-Hex-2-enoyl-[acyl-carrier protein] → Hexanoyl-ACP (n-C6:0ACP) + Nicotinamide adenine dinucleotide  (cytosol)
   Genes: SGG_RS08955

78. 3-oxoacyl-[acyl-carrier-protein] synthase (n-C8:0), EC 2.3.1.41
   proton + Hexanoyl-ACP (n-C6:0ACP) + Malonyl-[acyl-carrier protein] → 3-Oxooctanoyl-[acyl-carrier protein] + acyl carrier protein + Carbon dioxide  (cytosol)
   Genes: SGG_RS11320 and SGG_RS11340

79. 3-oxoacyl-[acyl-carrier-protein] reductase (n-C8:0), EC 1.1.1.100
   3-Oxooctanoyl-[acyl-carrier protein] + proton + Nicotinamide adenine dinucleotide phosphate - reduced ⇌ (R)-3-Hydroxyoctanoyl-[acyl-carrier protein] + Nicotinamide adenine dinucleotide phosphate  (cytosol)
   Genes: SGG_RS11335 or SGG_RS03995

80. 6-methyl-trans-hept-2-enoyl-ACPNAD+ oxidoreductase (A-specific), EC 1.3.1.9
   6-methyl-trans-hept-2-enoyl-ACP + proton + Nicotinamide adenine dinucleotide - reduced → 6-methyl-heptanoyl-ACP + Nicotinamide adenine dinucleotide  (cytosol)
   Genes: SGG_RS08955

81. 6-methyl-heptanoyl-ACPmalonyl-[acyl-carrier-protein] C-acyltransferase (decarboxylating), EC 2.3.1.41
   6-methyl-heptanoyl-ACP + proton + Malonyl-[acyl-carrier protein] → 8-methyl-3-oxo-nonanoyl-ACP + acyl carrier protein + Carbon dioxide  (cytosol)
   Genes: SGG_RS11320 and SGG_RS11340

82. 8-methyl-3-oxo-nonanoyl-ACPNADP+ oxidoreductase, EC 1.1.1.100
   8-methyl-3-oxo-nonanoyl-ACP + proton + Nicotinamide adenine dinucleotide phosphate - reduced ⇌ 8-methyl-3-hydroxy-nonanoyl-ACP + Nicotinamide adenine dinucleotide phosphate  (cytosol)
   Genes: SGG_RS03995 or SGG_RS11335

83. enoyl-[acyl-carrier-protein] reductase (NADH) (n-C8:0), EC 1.3.1.9
   proton + Nicotinamide adenine dinucleotide - reduced + trans-Oct-2-enoyl-[acyl-carrier protein] → Nicotinamide adenine dinucleotide + Octanoyl-ACP (n-C8:0ACP)  (cytosol)
   Genes: SGG_RS08955

84. 3-oxoacyl-[acyl-carrier-protein] synthase (n-C10:0), EC 2.3.1.41
   proton + Malonyl-[acyl-carrier protein] + Octanoyl-ACP (n-C8:0ACP) → 3-Oxodecanoyl-[acyl-carrier protein] + acyl carrier protein + Carbon dioxide  (cytosol)
   Genes: SGG_RS11320 and SGG_RS11340

85. 3-oxoacyl-[acyl-carrier-protein] reductase (n-C10:0), EC 1.1.1.100
   3-Oxodecanoyl-[acyl-carrier protein] + proton + Nicotinamide adenine dinucleotide phosphate - reduced ⇌ (R)-3-Hydroxydecanoyl-[acyl-carrier protein] + Nicotinamide adenine dinucleotide phosphate  (cytosol)
   Genes: SGG_RS03995 or SGG_RS11335

86. 8-methyl-trans-non-2-enoyl-ACPNAD+ oxidoreductase (A-specific), EC 1.3.1.9
   8-methyl-trans-non-2-enoyl-ACP + proton + Nicotinamide adenine dinucleotide - reduced → 8-methyl-nonanoyl-ACP + Nicotinamide adenine dinucleotide  (cytosol)
   Genes: SGG_RS08955

87. 8-methyl-nonanoyl-ACPmalonyl-[acyl-carrier-protein] C-acyltransferase (decarboxylating), EC 2.3.1.41
   8-methyl-nonanoyl-ACP + proton + Malonyl-[acyl-carrier protein] → 10-methyl-3-oxo-undecanoyl-ACP + acyl carrier protein + Carbon dioxide  (cytosol)
   Genes: SGG_RS11340 and SGG_RS11320

88. 10-methyl-3-oxo-undecanoyl-ACPNADP+ oxidoreductase, EC 1.1.1.100
   10-methyl-3-oxo-undecanoyl-ACP + proton + Nicotinamide adenine dinucleotide phosphate - reduced ⇌ 10-methyl-3-hydroxy-undecanoyl-ACP + Nicotinamide adenine dinucleotide phosphate  (cytosol)
   Genes: SGG_RS11335 or SGG_RS03995

89. Fatty-Acid- Coenzyme A Ligase (Tetradecanoate), EC 6.2.1.3
   ATP + Coenzyme A + tetradecanoate (n-C14:0) → AMP + Diphosphate + Tetradecanoyl-CoA (n-C14:0CoA)  (cytosol)
   Genes: SGG_RS08460

90. C160 Fatty Acid Activation, EC 6.2.1.3
   ATP + Coenzyme A + Hexadecanoate (n-C16:0) → AMP + Palmitoyl-CoA (n-C16:0CoA) + Diphosphate  (cytosol)
   Genes: SGG_RS08460

91. Fatty-Acid- Coenzyme A Ligase (Hexadecenoate)
   ATP + Coenzyme A + Hexadecenoate (n-C16:1) ⇌ AMP + Hexadecenoyl-CoA (n-C16:1CoA) + Diphosphate  (cytosol)
   Genes: SGG_RS08460

92. C180 Fatty Acid Activation, EC 6.2.1.3
   ATP + Coenzyme A + octadecanoate (n-C18:0) → AMP + Diphosphate + Stearoyl-CoA (n-C18:0CoA)  (cytosol)
   Genes: SGG_RS08460

93. C181 Fatty Acid Activation, EC 6.2.1.3
   ATP + Coenzyme A + octadecenoate (n-C18:1) → AMP + Octadecenoyl-CoA (n-C18:1CoA) + Diphosphate  (cytosol)
   Genes: SGG_RS08460

94. fatty-acid--CoA ligase (ANTEISO15), EC 6.2.1.3
   ATP + Coenzyme A + Fatty acid (Anteiso-C15:0) ⇌ fa4coa,Anteiso-C15:0 CoA Anteisopentadecanoyl-CoA + AMP + Diphosphate  (cytosol)
   Genes: SGG_RS08460

95. fatty-acid--CoA ligase (ANTEISO17), EC 6.2.1.3
   ATP + Coenzyme A + Fatty acid (Anteiso-C17:0) ⇌ fa12coa,Anteiso-C17:0 CoA Anteisoheptadecanoyl-CoA + AMP + Diphosphate  (cytosol)
   Genes: SGG_RS08460

96. fatty-acid--CoA ligase (ISO14), EC 6.2.1.3
   ATP + Coenzyme A + Fatty acid (Iso-C14:0) ⇌ AMP + fa1coa,Iso-C14:0 CoA Isotetradecanoyl-CoA + Diphosphate  (cytosol)
   Genes: SGG_RS08460

97. fatty-acid--CoA ligase (ISO15), EC 6.2.1.3
   ATP + Coenzyme A + Fatty acid (Iso-C15:0) ⇌ AMP + fa3coa,Iso-C15:0 CoA Isopentadecanoyl-CoA + Diphosphate  (cytosol)
   Genes: SGG_RS08460

98. fatty-acid--CoA ligase (ISO16), EC 6.2.1.3
   ATP + Coenzyme A + Fatty acid (iso-C16:0) ⇌ AMP + fa6coa,Iso-C16:0 CoA Isohexadecanoyl-CoA + Diphosphate  (cytosol)
   Genes: SGG_RS08460

99. fatty-acid--CoA ligase (ISO17), EC 6.2.1.3
   ATP + Coenzyme A + Fatty acid (Iso-C17:0) ⇌ AMP + fa11coa, Iso-C17:0 CoA Isoheptadecanoyl-CoA + Diphosphate  (cytosol)
   Genes: SGG_RS08460

100. beta-ketoacyl-ACP synthase, EC 2.3.1.41
   Acetyl-ACP + proton + Malonyl-[acyl-carrier protein] → acyl carrier protein + Acetoacetyl-ACP + Carbon dioxide  (cytosol)
   Genes: SGG_RS11340 and SGG_RS11320

101. 3-oxoacyl-[acyl-carrier-protein] reductase (n-C4:0), EC 1.1.1.100
   Acetoacetyl-ACP + proton + Nicotinamide adenine dinucleotide phosphate - reduced ⇌ (3R)-3-Hydroxyacyl-[acyl-carrier protein] + Nicotinamide adenine dinucleotide phosphate  (cytosol)
   Genes: SGG_RS11335 or SGG_RS03995

Subsystem: Fatty acid synthesis